pyruvate fermentation to (R)-acetoin I in an organism or community that the file does not name
Subsystem of Leptolyngbya_sp.O-77 (paromita98/RECONSTRUCTION-OF-GENOME-SCALE-METABOLIC-MODEL), a genome-scale metabolic model of an organism or community that the file does not name. It holds 8 reactions and 5 genes.

1. (R)-Acetoin:NAD+ oxidoreductase, EC 1.1.1.303
   NAD + (-)-acetoin <-> H+ + NADH + DTYL  (cytosol)
   Genes: NZ_AP017367_1_29956_28976 and NZ_AP017367_1_3816554_3815529

2. pyruvate:pyruvate acetaldehydetransferase (decarboxylating), EC 2.2.1.6, 4.1.3.18
   H+ + 2 Pyruvate -> CO2 + ALCTT  (cytosol)
   Genes: NZ_AP017367_1_1410328_1409810 and (NZ_AP017367_1_1608690_1607074 or NZ_AP017367_1_5029535_5028120)
   KEGG R00006; MetaNetX MNXR106335

3. 2-Acetolactate pyruvate-lyase (carboxylating), EC 2.2.1.6, 4.1.3.18
   ALCTT + TPP <-> Pyruvate + 2-Hydroxyethyl-ThPP  (cytosol)
   Genes: NZ_AP017367_1_1410328_1409810 and (NZ_AP017367_1_1608690_1607074 or NZ_AP017367_1_5029535_5028120)
   KEGG R03050; MetaNetX MNXR107912

4. pyruvate:thiamin diphosphate acetaldehydetransferase (decarboxylating), EC 1.2.4.1
   H+ + Pyruvate + TPP -> CO2 + 2-Hydroxyethyl-ThPP  (cytosol)
   Genes: (NZ_AP017367_1_1410328_1409810 or NZ_AP017367_1_3816554_3815529) and (NZ_AP017367_1_1608690_1607074 or NZ_AP017367_1_5029535_5028120) and NZ_AP017367_1_29956_28976
   KEGG R00014; MetaNetX MNXR102428

5. (S)-2-Aceto-2-hydroxybutanoate pyruvate-lyase (carboxylating), EC 2.2.1.6, 4.1.3.18
   2-Hydroxyethyl-ThPP + 2-Oxobutyrate <-> TPP + 2-Aceto-2-hydroxybutanoate  (cytosol)
   Genes: NZ_AP017367_1_1410328_1409810 and (NZ_AP017367_1_1608690_1607074 or NZ_AP017367_1_5029535_5028120)

6. (S)-2-Acetolactate pyruvate-lyase (carboxylating), EC 2.2.1.6, 4.1.3.18
   TPP + (2S)-2-hydroxy-2-methyl-3-oxobutanoate <-> Pyruvate + 2-Hydroxyethyl-ThPP  (cytosol)
   Genes: NZ_AP017367_1_1410328_1409810 and (NZ_AP017367_1_1608690_1607074 or NZ_AP017367_1_5029535_5028120)

7. pyruvate:2-oxobutanoate acetaldehydetransferase (decarboxylating), EC 2.2.1.6, 4.1.3.18
   H+ + Pyruvate + 2-Oxobutyrate -> CO2 + 2-Aceto-2-hydroxybutanoate  (cytosol)
   Genes: NZ_AP017367_1_1410328_1409810 and (NZ_AP017367_1_1608690_1607074 or NZ_AP017367_1_5029535_5028120)

8. pyruvate:pyruvate acetaldehydetransferase (decarboxylating), EC 2.2.1.6, 4.1.3.18
   H+ + 2 Pyruvate -> CO2 + (2S)-2-hydroxy-2-methyl-3-oxobutanoate  (cytosol)
   Genes: NZ_AP017367_1_1410328_1409810 and (NZ_AP017367_1_1608690_1607074 or NZ_AP017367_1_5029535_5028120)

Genes: NZ_AP017367_1_1410328_1409810, NZ_AP017367_1_1608690_1607074, NZ_AP017367_1_5029535_5028120, NZ_AP017367_1_3816554_3815529, NZ_AP017367_1_29956_28976